# Cardiolipin Biosynthesis CL(18:1(11Z)/22:5(4Z,7Z,10Z,13Z,16Z)/22:5(4Z,7Z,10Z,13Z,16Z)/16:0) (SMP0078978, PW079994)

Organism: Bos taurus
Category: Metabolic

## Description
Cardiolipin (CL) is an important component of the inner mitochondrial membrane where it constitutes about 20% of the total lipid composition. It is essential for the optimal function of numerous enzymes that are involved in mitochondrial energy metabolism. (Wikipedia) Cardiolipin biosynthesis occurs mainly in the mitochondria, but there also exists an alternative synthesis route for CDP-diacylglycerol that takes place in the endoplasmic reticulum. This second route may supplement this pathway. All membrane-localized enzymes are coloured dark green in the image. First, dihydroxyacetone phosphate (or glycerone phosphate) from glycolysis is used by the cytosolic enzyme glycerol-3-phosphate dehydrogenase [NAD(+)] to synthesize sn-glycerol 3-phosphate. Second, the mitochondrial outer membrane enzyme glycerol-3-phosphate acyltransferase esterifies an acyl-group to the sn-1 position of sn-glycerol 3-phosphate to form 1-acyl-sn-glycerol 3-phosphate (lysophosphatidic acid or LPA). Third, the enzyme 1-acyl-sn-glycerol-3-phosphate acyltransferase converts LPA into phosphatidic acid (PA or 1,2-diacyl-sn-glycerol 3-phosphate) by esterifying an acyl-group to the sn-2 position of the glycerol backbone. PA is then transferred to the inner mitochondrial membrane to continue cardiolipin synthesis. Fourth, magnesium-dependent phosphatidate cytidylyltransferase catalyzes the conversion of PA into CDP-diacylglycerol. Fifth, CDP-diacylglycerol--glycerol-3-phosphate 3-phosphatidyltransferase synthesizes phosphatidylglycerophosphate (PGP). Sixth, phosphatidylglycerophosphatase and protein-tyrosine phosphatase dephosphorylates PGP to form phosphatidylglycerol (PG). Last, cardiolipin synthase catalyzes the synthesis of cardiolipin by transferring a phosphatidyl group from a second CDP-diacylglycerol to PG. It requires a divalent metal cation cofactor.

## Reactions
1. NADH + Dihydroxyacetone phosphate + Hydrogen Ion => NAD + Glycerol 3-phosphate; catalysed by Glycerol-3-phosphate dehydrogenase [NAD(+)], cytoplasmic (GPD1)
2. Glycerol 3-phosphate + cis-Vaccenoyl-CoA => Coenzyme A + LPA(18:1(11Z)/0:0); catalysed by Dihydroxyacetone phosphate acyltransferase (GNPAT)
3. Osbondoyl-CoA + LPA(18:1(11Z)/0:0) => Coenzyme A + PA(18:1(11Z)/22:5(4Z,7Z,10Z,13Z,16Z)); catalysed by 1-acyl-sn-glycerol-3-phosphate acyltransferase delta (AGPAT4)
4. Transport: PA(18:1(11Z)/22:5(4Z,7Z,10Z,13Z,16Z)) [Mitochondrial Outer Membrane] => PA(18:1(11Z)/22:5(4Z,7Z,10Z,13Z,16Z)) [Mitochondrial Inner Membrane]
5. Cytidine triphosphate + PA(18:1(11Z)/22:5(4Z,7Z,10Z,13Z,16Z)) => CDP-DG(18:1(11Z)/22:5(4Z,7Z,10Z,13Z,16Z)) + Pyrophosphate; catalysed by Phosphatidate cytidylyltransferase 2 (CDS2); EC 2.7.7.41
6. CDP-DG(18:1(11Z)/22:5(4Z,7Z,10Z,13Z,16Z)) + Glycerol 3-phosphate => Cytidine monophosphate + PGP(18:1(11Z)/22:5(4Z,7Z,10Z,13Z,16Z)); catalysed by CDP-diacylglycerol--glycerol-3-phosphate 3-phosphatidyltransferase, mitochondrial (PGS1); EC 2.7.8.5
7. Water + PGP(18:1(11Z)/22:5(4Z,7Z,10Z,13Z,16Z)) => PG(18:1(11Z)/22:5(4Z,7Z,10Z,13Z,16Z)) + Phosphate; catalysed by Protein tyrosine phosphatase, mitochondrial 1 (PTPMT1)
8. PG(18:1(11Z)/22:5(4Z,7Z,10Z,13Z,16Z)) + CDP-DG(22:5(4Z,7Z,10Z,13Z,16Z)/16:0) => Cytidine monophosphate + CL(18:1(11Z)/22:5(4Z,7Z,10Z,13Z,16Z)/22:5(4Z,7Z,10Z,13Z,16Z)/16:0); catalysed by CRLS1 protein (CRLS1)

## Linked pathways
Glycolysis via Dihydroxyacetone phosphate

## Proteins
Glycerol-3-phosphate dehydrogenase [NAD(+)], cytoplasmic (GPD1, Q5EA88); Phosphatidate cytidylyltransferase 2 (CDS2, A0JNC1); Dihydroxyacetone phosphate acyltransferase (GNPAT, A4IF87); CDP-diacylglycerol--glycerol-3-phosphate 3-phosphatidyltransferase, mitochondrial (PGS1, Q2KJ28); CRLS1 protein (CRLS1, A5PJS7); Protein tyrosine phosphatase, mitochondrial 1 (PTPMT1, Q2NKZ7); 1-acyl-sn-glycerol-3-phosphate acyltransferase delta (AGPAT4, Q5E9R2)

## Metabolites
CDP-DG(18:1(11Z)/22:5(4Z,7Z,10Z,13Z,16Z)); CDP-DG(22:5(4Z,7Z,10Z,13Z,16Z)/16:0); CL(18:1(11Z)/22:5(4Z,7Z,10Z,13Z,16Z)/22:5(4Z,7Z,10Z,13Z,16Z)/16:0); Coenzyme A; Cytidine monophosphate; Cytidine triphosphate; Dihydroxyacetone phosphate; Glycerol 3-phosphate; Hydrogen Ion; LPA(18:1(11Z)/0:0); NAD; NADH; Osbondoyl-CoA; PA(18:1(11Z)/22:5(4Z,7Z,10Z,13Z,16Z)); PG(18:1(11Z)/22:5(4Z,7Z,10Z,13Z,16Z)); PGP(18:1(11Z)/22:5(4Z,7Z,10Z,13Z,16Z)); Phosphate; Pyrophosphate; Water; cis-Vaccenoyl-CoA